230658.4 (emmamglass/ProbioticsAndWomensHealth): Porphyrin and chlorophyll metabolism
Organism: Paraeggerthella hongkongensis
22 reactions and 25 genes.
The model file names no subsystems; reactions are grouped by the subsystem or pathway that their identifiers have in BiGG, VMH, KEGG or MetaCyc, so a group may be only a fragment of its pathway.
Identifiers like cmp:Cha6605_1889 are KEGG genes, often of other species, which seem to stand in for this genome's matching genes.

1. precorrin-8X methylmutase, EC 5.4.1.2, 5.4.99.60
   Cobalt-precorrin 8 <=> Cobyrinate + H+  (cytosol)
   Genes: cmp:Cha6605_1889 or fis:FIS3754_24810

2. S-Adenosyl-L-Methionine:Cobalt-Precorrin-5B (C1)-Methyltransferase, EC 2.1.1.195
   Cobalt-precorrin 5B + S-Adenosyl-L-methionine <=> Cobalt-precorrin 6 + S-Adenosyl-homocysteine + H+  (cytosol)
   Genes: fpr:FP2_02770 or fpa:FPR_29210 or fpra:CG447_11805 or pth:PTH_0951

3. S-Adenosyl-L-Methionine:1-Precorrin-6Y C5,15-Methyltransferase (C-12-Decarboxylating), EC 2.1.1.132
   Precorrin 6B + 2 S-Adenosyl-L-methionine <=> Precorrin 8 + CO2 + 2 S-Adenosyl-homocysteine + 2 H+  (cytosol)
   Genes: sge:DWG14_06551

4. Uroporphyrinogen Methyltransferase, EC 2.1.1.107
   2 S-Adenosyl-L-methionine + UroporphyrinogenIII <=> 2 S-Adenosyl-homocysteine + H+ + Precorrin 2  (cytosol)
   Genes: ele:Elen_2069

5. S-Adenosyl-L-methionine:uroporphyrin-III C-methyltransferase, EC 1.3.1.76
   Precorrin 2 + NAD <=> NADH + 2 H+ + Sirohydrochlorin  (cytosol)
   Genes: ele:Elen_2072

6. Anaerobic Cobalt Chelatase, EC 4.99.1.3
   Co2+ + Sirohydrochlorin <=> Cobalt-precorrin 2 + 2 H+  (cytosol)
   Genes: kal:KALB_1452

7. Sirohydrochlorin Ferrochelatase, EC 4.99.1.4
   Sirohydrochlorin + Fe2+ <=> Siroheme + 2 H+  (cytosol)
   Genes: ele:Elen_2072

8. Precorrin 8X 11,12-methylmutase, EC 5.4.1.2, 5.4.99.61
   Precorrin 8 + 3 H+ <=> Hydrogenobyrinate  (cytosol)
   Genes: cmp:Cha6605_1889 or fis:FIS3754_24810

9. Coproporphyrinogen-Iii:S-Adenosyl-L-Methionine Oxidoreductase(Decarboxylating), EC 1.3.98.3, 1.3.99.22
   CoproporphyrinogenIII + 2 S-Adenosyl-L-methionine <=> ProtoporphyrinogenIX + 2 5'-Deoxyadenosine + 2 CO2 + 2 L-Methionine  (cytosol)
   Genes: ele:Elen_1649 or ccoh:SAMEA4530647_0698

10. Ferroxidase, Iron Ii:Oxygen Oxidoreductase, EC 1.16.3.1
   4 Fe2+ + O2 + 4 H+ <=> 4 fe3 + 2 H2O  (cytosol)
   Genes: eyy:EGYY_21570 or bsol:FSW04_14200

11. Coproporphyrinogen Iii Oxidase, EC 1.3.3.3
   O2 + 2 H+ + CoproporphyrinogenIII => 2 H2O + 2 CO2 + ProtoporphyrinogenIX  (cytosol)
   Genes: oll:CW732_03635

12. FCLT, EC 4.99.1.1
   Protoporphyrin + Fe2+ <=> Heme + 2 H+  (cytosol)
   Genes: ele:Elen_1561

13. (S)-4-Amino-5-oxopentanoate 4,5-aminomutase, EC 5.4.3.8
   L-Glutamate1-semialdehyde <=> 5-Aminolevulinate  (cytosol)
   Genes: apre:CNX65_15855 or ele:Elen_2065

14. 5-Aminolevulinate hydro-lyase(adding 5-aminolevulinate and, EC 4.2.1.24
   2 5-Aminolevulinate => Porphobilinogen + 2 H2O + H+  (cytosol)
   Genes: ele:Elen_2067

15. (4-[2-carboxyethyl]-3-[carboxymethyl]pyrrol-2-yl)methyltransferase (hydrolysing), EC 2.5.1.61, 4.3.1.8
   H2O + 4 Porphobilinogen => 4 NH3 + Hydroxymethylbilane  (cytosol)
   Genes: ele:Elen_2070

16. Hydroxymethylbilane hydro-lyase(cyclizing), EC 4.2.1.75
   Hydroxymethylbilane <=> UroporphyrinogenIII + H2O  (cytosol)
   Genes: ele:Elen_2069

17. CobT, EC 2.4.2.21
   Dimethylbenzimidazole + Nicotinate ribonucleotide <=> alpha-Ribazole 5'-phosphate + H+ + Niacin  (cytosol)
   Genes: bpl:BURPS1106A_1037

18. Magnesium-protoporphyrin IX chelatase, EC 6.6.1.1
   Mg + H2O + ATP + Protoporphyrin <=> Mg-protoporphyrin IX + ADP + Phosphate + 3 H+  (cytosol)
   Genes: nno:NONO_c55210

19. 3-hydroxyethylbacteriochlorophyllide-a:ferredoxin oxidoreductase
   2-devinyl-2-hydroxyethylchlorophyllide a + 2 H+ + Reducedferredoxin <=> 3-Hydroxyethylbacteriochlorophyllide a + Oxidizedferredoxin  (cytosol)
   Genes: meti:DK427_17895

20. 3-vinylbacteriochlorophyllide-a:ferredoxin oxidoreductase
   Chlorophyllide + 2 H+ + Reducedferredoxin <=> 2-deacetyl-2-vinyl bacteriochlorophyllide a + Oxidizedferredoxin  (cytosol)
   Genes: meti:DK427_17895

21. Atp-Dependent Ferredoxin:Protochlorophyllide-A 7,8-Oxidoreductase, EC 1.18.-.-, 1.3.7.7
   Protochlorophyllide + H2O + ATP + H+ <=> ADP + Phosphate + Chlorophyllide  (cytosol)
   Genes: rmm:ROSMUCSMR3_00884

22. L-threonine-O-3-phosphate carboxy-lyase, EC 4.1.1.81
   L-Threonine phosphate + H+ => (R)-1-Aminopropan-2-yl phosphate + CO2  (cytosol)
   Genes: ele:Elen_1554